Galactose metabolism in an organism or community that the file does not name
Subsystem of Model Exported from COBRA Toolbox (ashi198/FBA_analysis), a genome-scale metabolic model of an organism or community that the file does not name. It holds 6 reactions and 7 genes.

reaction | equation | compartment | EC | gene rule | PMID
b-galactosidase | Water + Lactose => D-Galactose + D-glucose | cytoplasm | 3.2.1.108, 3.2.1.23 | 1A01.fsa_assembly.RAST.CDS.3151 or 1A01.fsa_assembly.RAST.CDS.1450 | -
Galactokinase | ATP + D-Galactose => ADP + D-galactopyranose 1-phosphate + proton | cytoplasm | - | 1A01.fsa_assembly.RAST.CDS.1461 | -
Galactose-1-Phosphate Uridylyltransferase | D-galactopyranose 1-phosphate + proton + UTP <=> Diphosphate + UDP-D-galactose(2-) | cytoplasm | 2.7.7.10, 2.7.7.64 | 1A01.fsa_assembly.RAST.CDS.1460 | -
UDPglucose 4-Epimerase | UDPglucose <=> UDP-D-galactose(2-) | cytoplasm | 5.1.3.2 | 1A01.fsa_assembly.RAST.CDS.1459 or 1A01.fsa_assembly.RAST.CDS.4501 | -
UDPglucose-Hexose-1-Phosphate Uridylyltransferase | D-galactopyranose 1-phosphate + UDPglucose <=> D-Glucose 1-phosphate + UDP-D-galactose(2-) | cytoplasm | 2.7.7.12 | 1A01.fsa_assembly.RAST.CDS.1460 | -
UTP-Glucose-1-Phosphate Uridylyltransferase | D-Glucose 1-phosphate + proton + UTP <=> Diphosphate + UDPglucose | cytoplasm | - | 1A01.fsa_assembly.RAST.CDS.5038 | -